# Metabolic pathways - Actinobacillus lignieresii (part 5 of 7)
KEGG pathway alig01100
Organism: Actinobacillus lignieresii (Prokaryotes > Bacteria > other Gammaproteobacteria > Actinobacillus)
Genes are placed on KEGG's reference pathway by orthology. The organism may not use every step.

Further reactions
3-Oxoadipyl-CoA <=> Succinyl-CoA. Succinyl-CoA + Acetyl-CoA <=> CoA + 3-Oxoadipyl-CoA (R00829, EC 2.3.1.16). Catalysed by acetyl-CoA acyltransferase: fadI.
Coproporphyrin III <=> Fe-coproporphyrin III. Fe-coproporphyrin III + 2 H+ <=> Coproporphyrin III + Fe2+ (R11329, EC 4.99.1.9). Catalysed by protoporphyrin/coproporphyrin ferrochelatase: hemH.
Nicotinate D-ribonucleotide <=> Deamino-NAD+. ATP + Nicotinate D-ribonucleotide <=> Diphosphate + Deamino-NAD+ (R03005, EC 2.7.7.1). Catalysed by HTH-type transcriptional regulator, transcriptional repressor of NAD biosynthesis genes: nadR (NCTC10568_00048).
L-Leucine <=> 4-Methyl-2-oxopentanoate. L-Leucine + 2-Oxoglutarate <=> 4-Methyl-2-oxopentanoate + L-Glutamate (R01090, EC 2.6.1.42). Catalysed by branched-chain amino acid aminotransferase: ilvE_1, ilvE_2.
Oxaloacetate <=> L-Aspartate. L-Aspartate + 2-Oxoglutarate <=> Oxaloacetate + L-Glutamate (R00355, EC 2.6.1.1). Catalysed by aspartate aminotransferase: aspC.
Pyruvate <=> L-Alanine. L-Alanine + 2-Oxoglutarate <=> Pyruvate + L-Glutamate (R00258, EC 2.6.1.2). Catalysed by alanine-synthesizing transaminase: NCTC10568_00251.
N-Acetyl-L-citrulline <=> L-Citrulline. N-Acetyl-L-citrulline + H2O <=> Acetate + L-Citrulline (R09107, EC 3.5.1.16). Catalysed by acetylornithine deacetylase: argE.
Anthraniloyl-CoA <=> 2-Methylquinolin-4-ol. Anthraniloyl-CoA + 2 Malonyl-CoA <=> 2-Methylquinolin-4-ol + 3 CO2 + 3 CoA (R12049, EC 2.3.1.-). Catalysed by acyl carrier protein: acpP (NCTC10568_02198).
Indoleglycerol phosphate <=> Indole. Indoleglycerol phosphate <=> Indole + D-Glyceraldehyde 3-phosphate (R02340, EC 4.2.1.20). Catalysed by tryptophan synthase alpha chain: trpA; tryptophan synthase beta chain: trpB.
5,10-Methylenetetrahydrofolate <=> 5-Methyltetrahydrofolate. 5-Methyltetrahydrofolate + NAD+ <=> 5,10-Methylenetetrahydrofolate + NADH + H+ (R07168, EC 1.5.1.54). Catalysed by methylenetetrahydrofolate reductase (NADH): metF (NCTC10568_00442).
2-Oxo-3-hydroxy-4-phosphobutanoate <=> O-Phospho-4-hydroxy-L-threonine. O-Phospho-4-hydroxy-L-threonine + 2-Oxoglutarate <=> 2-Oxo-3-hydroxy-4-phosphobutanoate + L-Glutamate (R05085, EC 2.6.1.52). Catalysed by phosphoserine aminotransferase: serC.
Pyridoxine phosphate <=> Pyridoxal phosphate. Pyridoxine phosphate + Oxygen <=> Hydrogen peroxide + Pyridoxal phosphate (R00278, EC 1.4.3.5). Catalysed by pyridoxamine 5'-phosphate oxidase: pdxH (NCTC10568_02407).
Thiamin monophosphate <=> Thiamine. Thiamin monophosphate + H2O <=> Thiamine + Orthophosphate (R02135, EC 3.1.3.1, 3.1.3.100). Catalysed by alkaline phosphatase: phoB_1; ribosome biogenesis GTPase / thiamine phosphate phosphatase: rsgA (NCTC10568_00149).
2-trans,6-trans-Farnesal <=> Farnesoic acid. 2-trans,6-trans-Farnesal + NAD+ + H2O <=> Farnesoic acid + NADH + H+ (R08146, EC 1.2.1.3). Catalysed by aldehyde dehydrogenase (NAD+): aldA_2 (NCTC10568_02409).
7,8-Diaminononanoate <=> Dethiobiotin. ATP + 7,8-Diaminononanoate + CO2 <=> ADP + Orthophosphate + Dethiobiotin (R03182, EC 6.3.3.3). Catalysed by dethiobiotin synthetase: bioD (NCTC10568_00840).
Dethiobiotin <=> Biotin. Dethiobiotin + Sulfur donor + 2 S-Adenosyl-L-methionine + 2 e- + 2 H+ <=> Biotin + 2 L-Methionine + 2 5'-Deoxyadenosine (R01078, EC 2.8.1.6). Catalysed by biotin synthase: bioB (NCTC10568_00136).
5-Hydroxyisourate <=> 5-Hydroxy-2-oxo-4-ureido-2,5-dihydro-1H-imidazole-5-carboxylate. 5-Hydroxyisourate + H2O <=> 5-Hydroxy-2-oxo-4-ureido-2,5-dihydro-1H-imidazole-5-carboxylate (R06601, EC 3.5.2.17). Catalysed by 5-hydroxyisourate hydrolase: hiuH (NCTC10568_00535).
L-Threonine <=> 2-Oxobutanoate. L-Threonine <=> 2-Oxobutanoate + Ammonia (R00996, EC 4.3.1.19). Catalysed by threonine dehydratase: ilvA (NCTC10568_01772).
(Gal)1 (GlcNAc)2 (S)1 <=> (Gal)1 (GlcNAc)1 (S)1. G13074 + H2O <=> G01391 + N-Acetyl-D-glucosamine (R07809, EC 3.2.1.52). Catalysed by hexosaminidase: dspB (NCTC10568_01369).
(Gal)1 (GlcNAc)2 (S)2 <=> (Gal)1 (GlcNAc)1 (S)1. G13073 + H2O <=> G01391 + N-Acetyl-D-glucosamine 6-sulfate (R07810, EC 3.2.1.52). Catalysed by hexosaminidase: dspB.
7,8-Dihydroneopterin 3'-triphosphate <=> 6-Pyruvoyltetrahydropterin. 7,8-Dihydroneopterin 3'-triphosphate <=> 6-Pyruvoyltetrahydropterin + Triphosphate (R04286, EC 4.2.3.12). Catalysed by 6-pyruvoyltetrahydropterin/6-carboxytetrahydropterin synthase: queD.
N-Acetyl-D-mannosamine <=> N-Acetyl-D-mannosamine 6-phosphate. ATP + N-Acetyl-D-mannosamine <=> ADP + N-Acetyl-D-mannosamine 6-phosphate (R02705, EC 2.7.1.60). Catalysed by N-acylmannosamine kinase: nanK (NCTC10568_02129).
Ammonia <=> L-Glutamine. ATP + L-Glutamate + Ammonia <=> ADP + Orthophosphate + L-Glutamine (R00253, EC 6.3.1.2). Catalysed by glutamine synthetase: glnA (NCTC10568_02336).
(2R)-3-Sulfolactate <=> 3-Sulfopyruvate. (2R)-3-Sulfolactate + NAD+ <=> 3-Sulfopyruvate + NADH + H+ (R07136, EC 1.1.1.37). Catalysed by malate dehydrogenase: mdh.
L-Aspartate 4-semialdehyde <=> L-2,4-Diaminobutanoate. L-Glutamate + L-Aspartate 4-semialdehyde <=> 2-Oxoglutarate + L-2,4-Diaminobutanoate (R06977, EC 2.6.1.76). Catalysed by diaminobutyrate-2-oxoglutarate transaminase: dat (NCTC10568_02369).
O-Phospho-L-homoserine <=> L-Threonine. O-Phospho-L-homoserine + H2O <=> L-Threonine + Orthophosphate (R01466, EC 4.2.3.1). Catalysed by threonine synthase: thrC_1 (NCTC10568_01267), thrC_2 (NCTC10568_01833).
Reduced FMN <=> FMN. Reduced FMN + NAD+ <=> FMN + NADH + H+ (R05705, EC 1.5.1.36). Catalysed by flavin reductase (NADH): hpaC (NCTC10568_01672).
L-Serine <=> Pyruvate. L-Serine <=> Pyruvate + Ammonia (R00220, EC 4.3.1.17, 4.3.1.19). Catalysed by L-serine dehydratase: sdaA (NCTC10568_00439); threonine dehydratase: ilvA.
3-Aminopropanal <=> beta-Alanine. 3-Aminopropanal + NAD+ + H2O <=> beta-Alanine + NADH + H+ (R00904, EC 1.2.1.3). Catalysed by aldehyde dehydrogenase (NAD+): aldA_2.
8-Amino-7-(carboxyamino)nonanoate <=> Dethiobiotin. 8-Amino-7-(carboxyamino)nonanoate + ATP <=> Dethiobiotin + ADP + Orthophosphate (R12934, EC 6.3.3.3). Catalysed by dethiobiotin synthetase: bioD.
Decaprenol phosphate + UDP-N-acetyl-D-glucosamine <=> GlcNAc-pyrophosphoryldecaprenol. UDP-N-acetyl-D-glucosamine + Decaprenol phosphate <=> UMP + GlcNAc-pyrophosphoryldecaprenol (R12075, EC 2.7.8.35). Catalysed by UDP-GlcNAc:undecaprenyl-phosphate/decaprenyl-phosphate GlcNAc-1-phosphate transferase: wecA (NCTC10568_01909).
1D-myo-Inositol 3-phosphate <=> myo-Inositol. 1D-myo-Inositol 3-phosphate + H2O <=> myo-Inositol + Orthophosphate (R01187, EC 3.1.3.25). Catalysed by myo-inositol-1(or 4)-monophosphatase: suhB (NCTC10568_00236).
N4-Acetylaminobutanal <=> 4-Acetamidobutanoate. N4-Acetylaminobutanal + NAD+ + H2O <=> 4-Acetamidobutanoate + NADH + H+ (R05050, EC 1.2.1.3). Catalysed by aldehyde dehydrogenase (NAD+): aldA_2.
(S)-Malate <=> Pyruvate + CO2. (S)-Malate + NADP+ <=> Pyruvate + CO2 + NADPH + H+ (R00216, EC 1.1.1.40). Catalysed by malate dehydrogenase (oxaloacetate-decarboxylating)(NADP+): maeB (NCTC10568_01018).
Dihydrolipoylprotein <=> Lipoylprotein. Dihydrolipoylprotein + NAD+ <=> Lipoylprotein + NADH + H+ (R03815, EC 1.8.1.4). Catalysed by dihydrolipoyl dehydrogenase: lpdA.
sn-Glycerol 3-phosphate <=> 1-Acyl-sn-glycerol 3-phosphate. sn-Glycerol 3-phosphate + Acyl-CoA <=> 1-Acyl-sn-glycerol 3-phosphate + CoA (R00851, EC 2.3.1.15). Catalysed by glycerol-3-phosphate O-acyltransferase: plsB (NCTC10568_01388).
1-Acyl-sn-glycerol 3-phosphate <=> Phosphatidate. Phosphatidate + CoA <=> 1-Acyl-sn-glycerol 3-phosphate + Acyl-CoA (R02241, EC 2.3.1.51). Catalysed by 1-acyl-sn-glycerol-3-phosphate acyltransferase: plsC (NCTC10568_01844).
2,5-Dioxopentanoate <=> 2-Oxoglutarate. 2,5-Dioxopentanoate + NADP+ + H2O <=> 2-Oxoglutarate + NADPH + H+ (R00264, EC 1.2.1.3). Catalysed by aldehyde dehydrogenase (NAD+): aldA_2.
(S)-1-Pyrroline-5-carboxylate <=> L-Proline. L-Proline + NAD+ <=> (S)-1-Pyrroline-5-carboxylate + NADH + H+ (R01248, EC 1.5.1.2). Catalysed by pyrroline-5-carboxylate reductase: proC.
1,6-Anhydro-N-acetyl-beta-muramate <=> N-Acetylmuramic acid 6-phosphate. ATP + 1,6-Anhydro-N-acetyl-beta-muramate + H2O <=> ADP + N-Acetylmuramic acid 6-phosphate (R12755, EC 2.7.1.170). Catalysed by anhydro-N-acetylmuramic acid kinase: anmK (NCTC10568_01877).
L-Arogenate <=> L-Phenylalanine. L-Arogenate <=> L-Phenylalanine + H2O + CO2 (R00691, EC 4.2.1.51). Catalysed by chorismate mutase / prephenate dehydratase: pheA.
N-Acetyl-D-glucosamine <=> N-Acetyl-D-glucosamine 6-phosphate. ATP + N-Acetyl-D-glucosamine <=> ADP + N-Acetyl-D-glucosamine 6-phosphate (R01201, EC 2.7.1.59). Catalysed by N-acetylglucosamine kinase: nagK (NCTC10568_01103).
Nitrite <=> Ammonia. Ammonia + 2 H2O + 6 Ferricytochrome c <=> Nitrite + 6 Ferrocytochrome c + 6 H+ (R05712, EC 1.7.2.2). Catalysed by nitrite reductase (cytochrome c-552): nrfA (NCTC10568_00118).
Starch <=> D-Glucose 1-phosphate. Starch + Orthophosphate <=> Amylose + D-Glucose 1-phosphate (R02111, EC 2.4.1.1). Catalysed by glycogen phosphorylase: malP (NCTC10568_01173), glgP (NCTC10568_01535); 4-alpha-glucanotransferase: malQ (NCTC10568_01543); glycogen debranching enzyme: glgX (NCTC10568_01176).
Hexadecanoic acid <=> Palmitoyl-CoA. ATP + Hexadecanoic acid + CoA <=> AMP + Palmitoyl-CoA + Diphosphate (R01280, EC 6.2.1.3). Catalysed by long-chain-fatty-acid---CoA ligase: lcfA (NCTC10568_01122), fAA1 (NCTC10568_01811).
D-Ribose 5-phosphate <=> 5-Phospho-alpha-D-ribose 1-diphosphate. ATP + D-Ribose 5-phosphate <=> AMP + 5-Phospho-alpha-D-ribose 1-diphosphate (R01049, EC 2.7.6.1). Catalysed by ribose-phosphate pyrophosphokinase: prsA (NCTC10568_00581).
D-Ribose 5-phosphate + D-Glyceraldehyde 3-phosphate + L-Glutamine <=> Pyridoxal phosphate. D-Ribose 5-phosphate + D-Glyceraldehyde 3-phosphate + L-Glutamine <=> Pyridoxal phosphate + L-Glutamate + 3 H2O + Orthophosphate (R10089, EC 4.3.3.6). Catalysed by pyridoxal 5'-phosphate synthase pdxS subunit: pdxS (NCTC10568_00964); pyridoxal 5'-phosphate synthase pdxT subunit: pdxT (NCTC10568_00963).
2-Oxoadipate <=> Glutaryl-CoA. 2-Oxoadipate + CoA + NAD+ <=> Glutaryl-CoA + CO2 + NADH + H+ (R01933, EC 1.2.1.-). Catalysed by dihydrolipoyl dehydrogenase: lpdA; 2-oxoglutarate dehydrogenase E2 component (dihydrolipoamide succinyltransferase): sucB.
Malonyl-[acyl-carrier protein] + Hexadecanoyl-[acp] <=> 3-Oxostearoyl-[acp]. Hexadecanoyl-[acp] + Malonyl-[acyl-carrier protein] <=> 3-Oxostearoyl-[acp] + Acyl-carrier protein + CO2 (R07762, EC 2.3.1.41). Catalysed by 3-oxoacyl-[acyl-carrier-protein] synthase I: fabB.
3-Oxostearoyl-[acp] <=> (3R)-3-Hydroxyoctadecanoyl-[acyl-carrier protein]. 3-Oxostearoyl-[acp] + NADPH + H+ <=> (3R)-3-Hydroxyoctadecanoyl-[acyl-carrier protein] + NADP+ (R07763, EC 1.1.1.100). Catalysed by 3-oxoacyl-[acyl-carrier protein] reductase: fabG_2.
(3R)-3-Hydroxyoctadecanoyl-[acyl-carrier protein] <=> (2E)-Octadecenoyl-[acp]. (3R)-3-Hydroxyoctadecanoyl-[acyl-carrier protein] <=> (2E)-Octadecenoyl-[acp] + H2O (R07764, EC 2.3.1.-, 4.2.1.-). Catalysed by 3-hydroxyacyl-[acyl-carrier-protein] dehydratase: fabZ.
(2E)-Octadecenoyl-[acp] <=> Octadecanoyl-[acyl-carrier protein]. (2E)-Octadecenoyl-[acp] + NADH + H+ <=> Octadecanoyl-[acyl-carrier protein] + NAD+ (R07765, EC 1.3.1.9). Catalysed by enoyl-[acyl-carrier protein] reductase I: fabI; enoyl-[acyl-carrier protein] reductase II: NCTC10568_00565.
Retinol <=> Retinal. Retinol + NAD+ <=> Retinal + NADH + H+ (R02124, EC 1.1.1.1). Catalysed by S-(hydroxymethyl)glutathione dehydrogenase / alcohol dehydrogenase: adh1 (NCTC10568_01510); alcohol dehydrogenase, propanol-preferring: adh3 (NCTC10568_02355).
CoA <=> Acyl-carrier protein. CoA + Apo-[acyl-carrier protein] <=> Adenosine 3',5'-bisphosphate + Acyl-carrier protein (R01625, EC 2.7.8.-). Catalysed by 4'-phosphopantetheinyl transferase: NCTC10568_02340.
Pantetheine 4'-phosphate <=> Dephospho-CoA. Dephospho-CoA + H2O <=> Pantetheine 4'-phosphate + AMP (R03036, EC 3.6.1.9). Catalysed by nucleoside triphosphate diphosphatase: mazG (NCTC10568_00825).
(S)-3-Hydroxybutanoyl-CoA <=> (R)-3-Hydroxybutanoyl-CoA (R03276, EC 5.1.2.3). Catalysed by 3-hydroxyacyl-CoA dehydrogenase / enoyl-CoA hydratase / 3-hydroxybutyryl-CoA epimerase: fadJ.
Propanoyl-CoA <=> Propanoyl phosphate. Propanoyl-CoA + Orthophosphate <=> Propanoyl phosphate + CoA (R00921, EC 2.3.1.8). Catalysed by phosphate acetyltransferase: pta_1, pta_2.
Propanoyl-CoA <=> 2-Methylacetoacetyl-CoA. Propanoyl-CoA + Acetyl-CoA <=> CoA + 2-Methylacetoacetyl-CoA (R00927, EC 2.3.1.16). Catalysed by acetyl-CoA acyltransferase: fadI.
Fumarate <=> L-Aspartate. L-Aspartate <=> Fumarate + Ammonia (R00490, EC 4.3.1.1). Catalysed by aspartate ammonia-lyase: aspA (NCTC10568_01366).
L-Glutamate <=> D-Glutamate (R00260, EC 5.1.1.3). Catalysed by glutamate racemase: murI (NCTC10568_02220).
L-Glutamate <=> (S)-1-Pyrroline-5-carboxylate. (S)-1-Pyrroline-5-carboxylate + NAD+ + 2 H2O <=> L-Glutamate + NADH + H+ (R00707, EC 1.2.1.88). Catalysed by RHH-type transcriptional regulator, proline utilization regulon repressor / proline dehydrogenase / delta 1-pyrroline-5-carboxylate dehydrogenase: putA.
(4R)-4-Hydroxy-2-oxoglutarate <=> L-erythro-4-Hydroxyglutamate. L-erythro-4-Hydroxyglutamate + 2-Oxoglutarate <=> (4R)-4-Hydroxy-2-oxoglutarate + L-Glutamate (R05052, EC 2.6.1.1). Catalysed by aspartate aminotransferase: aspC.
L-erythro-4-Hydroxyglutamate <=> L-1-Pyrroline-3-hydroxy-5-carboxylate. L-1-Pyrroline-3-hydroxy-5-carboxylate + NAD+ + 2 H2O <=> L-erythro-4-Hydroxyglutamate + NADH + H+ (R04444, EC 1.2.1.88). Catalysed by RHH-type transcriptional regulator, proline utilization regulon repressor / proline dehydrogenase / delta 1-pyrroline-5-carboxylate dehydrogenase: putA.
L-erythro-4-Hydroxyglutamate <=> L-1-Pyrroline-3-hydroxy-5-carboxylate. L-1-Pyrroline-3-hydroxy-5-carboxylate + NADP+ + 2 H2O <=> L-erythro-4-Hydroxyglutamate + NADPH + H+ (R04445, EC 1.2.1.88). Catalysed by RHH-type transcriptional regulator, proline utilization regulon repressor / proline dehydrogenase / delta 1-pyrroline-5-carboxylate dehydrogenase: putA.
L-erythro-4-Hydroxyglutamate <=> L-4-Hydroxyglutamate semialdehyde. L-erythro-4-Hydroxyglutamate + NADH + H+ <=> L-4-Hydroxyglutamate semialdehyde + NAD+ + H2O (R05051, EC 1.2.1.88). Catalysed by RHH-type transcriptional regulator, proline utilization regulon repressor / proline dehydrogenase / delta 1-pyrroline-5-carboxylate dehydrogenase: putA.
Glycolaldehyde <=> Glycolate. Glycolaldehyde + NAD+ + H2O <=> Glycolate + NADH + H+ (R01333, EC 1.2.1.21). Catalysed by lactaldehyde dehydrogenase / glycolaldehyde dehydrogenase: aldA_1 (NCTC10568_00059).
Pyridoxine <=> Pyridoxine phosphate. ATP + Pyridoxine <=> ADP + Pyridoxine phosphate (R01909, EC 2.7.1.35). Catalysed by pyridoxine kinase: pdxY (NCTC10568_01848).
Ammonia <=> Hydroxylamine. Ammonia + NAD+ + H2O <=> Hydroxylamine + NADH + H+ (R00143, EC 1.7.99.1). Catalysed by hydroxylamine reductase: hcp (NCTC10568_01901).
Ammonia <=> Carbamoyl phosphate. ATP + Ammonia + HCO3- <=> ADP + Carbamoyl phosphate + H2O (R00150, EC 2.7.2.2). Catalysed by carbamate kinase: arcC (NCTC10568_01632).
Pyruvate <=> (S)-Lactate. (S)-Lactate + 2 Ferricytochrome c <=> Pyruvate + 2 Ferrocytochrome c + 2 H+ (R00196, EC 1.1.2.3). Catalysed by L-lactate dehydrogenase (cytochrome): lldD (NCTC10568_02245).
Acetaldehyde <=> Acetate. Acetaldehyde + NAD+ + H2O <=> Acetate + NADH + H+ (R00710, EC 1.2.1.3). Catalysed by aldehyde dehydrogenase (NAD+): aldA_2.
Methylglyoxal <=> Pyruvate. Methylglyoxal + NAD+ + H2O <=> Pyruvate + NADH + H+ (R00203, EC 1.2.1.22). Catalysed by lactaldehyde dehydrogenase / glycolaldehyde dehydrogenase: aldA_1.
Acetyl phosphate <=> Acetate. Acetyl phosphate + H2O <=> Acetate + Orthophosphate (R00317, EC 3.6.1.7). Catalysed by acylphosphatase: yccX (NCTC10568_00167).
Pyruvate <=> Acetyl-CoA. Pyruvate + CoA + NAD+ <=> Acetyl-CoA + CO2 + NADH + H+ (R00209, EC 1.2.1.104). Catalysed by pyruvate dehydrogenase E1 component: aceE (NCTC10568_00583); dihydrolipoyl dehydrogenase: lpdA; pyruvate dehydrogenase E2 component (dihydrolipoyllysine-residue acetyltransferase): aceF (NCTC10568_00584).
Pyruvate <=> Acetyl-CoA. Acetyl-CoA + Formate <=> CoA + Pyruvate (R00212, EC 2.3.1.54). Catalysed by formate C-acetyltransferase: pflB (NCTC10568_00258).
Pyruvate <=> (R)-Lactate. (R)-Lactate + NAD+ <=> Pyruvate + NADH + H+ (R00704, EC 1.1.1.28). Catalysed by D-lactate dehydrogenase (quinone): dld (NCTC10568_00749).
Pyruvate <=> L-Cysteine. L-Cysteine + H2O <=> Hydrogen sulfide + Pyruvate + Ammonia (R00782, EC 4.4.1.13). Catalysed by cysteine-S-conjugate beta-lyase: metC1.
L-Cystine <=> Thiocysteine. L-Cystine + H2O <=> Pyruvate + Ammonia + Thiocysteine (R02408, EC 4.4.1.13). Catalysed by cysteine-S-conjugate beta-lyase: metC1.
L-Cysteate <=> 3-Sulfopyruvate. L-Cysteate + 2-Oxoglutarate <=> 3-Sulfopyruvate + L-Glutamate (R02433, EC 2.6.1.1). Catalysed by aspartate aminotransferase: aspC.
D-Alanine <=> D-Alanyl-D-alanine. ATP + 2 D-Alanine <=> ADP + Orthophosphate + D-Alanyl-D-alanine (R01150, EC 6.3.2.4). Catalysed by D-alanine-D-alanine ligase: ddl (NCTC10568_00022).
3-Sulfinylpyruvate <=> 3-Sulfino-L-alanine. 3-Sulfino-L-alanine + 2-Oxoglutarate <=> 3-Sulfinylpyruvate + L-Glutamate (R02619, EC 2.6.1.1). Catalysed by aspartate aminotransferase: aspC.
L-Cysteine + [Enzyme]-cysteine <=> [Enzyme]-S-sulfanylcysteine. [Enzyme]-cysteine + L-Cysteine <=> [Enzyme]-S-sulfanylcysteine + L-Alanine (R07460, EC 2.8.1.7). Catalysed by cysteine desulfurase: iscS (NCTC10568_00361).
Pyruvate <=> (R)-Lactate. (R)-Lactate + Quinone <=> Pyruvate + Hydroquinone (R11591, EC 1.1.5.12). Catalysed by D-lactate dehydrogenase (quinone): dld.
Mercaptopyruvate <=> L-Cysteine. L-Cysteine + 2-Oxoglutarate <=> Mercaptopyruvate + Glutamate (R00896, EC 2.6.1.1). Catalysed by aspartate aminotransferase: aspC.
Phosphoenolpyruvate <=> Pyruvate. Nucleoside triphosphate + Pyruvate <=> NDP + Phosphoenolpyruvate (R02320, EC 2.7.1.40). Catalysed by pyruvate kinase: pykA_1, pykA_2, pykA_3.
Oxaloacetate <=> Pyruvate. Oxaloacetate + 2 Sodium cation <=> Pyruvate + CO2 + 2 Sodium cation (R12212, EC 7.2.4.2). Catalysed by oxaloacetate decarboxylase (Na+ extruding) subunit alpha: oadA (NCTC10568_01711); oxaloacetate decarboxylase (Na+ extruding) subunit gamma: oadG (NCTC10568_01710); carboxybiotin decarboxylase: oadB (NCTC10568_01712).
Glyoxylate <=> Glycolate. Glycolate + NAD+ <=> Glyoxylate + NADH + H+ (R00717, EC 1.1.1.29). Catalysed by glycerate dehydrogenase: NCTC10568_02439.
2-Oxoglutarate <=> Succinyl-CoA. 2-Oxoglutarate + CoA + NAD+ <=> Succinyl-CoA + CO2 + NADH + H+ (R08549, EC 1.2.1.105). Catalysed by 2-oxoglutarate dehydrogenase E1 component: sucA; dihydrolipoyl dehydrogenase: lpdA; 2-oxoglutarate dehydrogenase E2 component (dihydrolipoamide succinyltransferase): sucB.
Succinate semialdehyde <=> 2,4-Dihydroxyhept-2-enedioate. Succinate semialdehyde + Pyruvate <=> 2,4-Dihydroxyhept-2-enedioate (R01647, EC 4.1.2.52). Catalysed by 4-hydroxy-2-oxoheptanedioate aldolase: hpcH (NCTC10568_01497).
2-Methylprop-2-enoyl-CoA <=> (S)-3-Hydroxyisobutyryl-CoA. 2-Methylprop-2-enoyl-CoA + H2O <=> (S)-3-Hydroxyisobutyryl-CoA (R04224, EC 4.2.1.17). Catalysed by 3-hydroxyacyl-CoA dehydrogenase / enoyl-CoA hydratase / 3-hydroxybutyryl-CoA epimerase: fadJ.
(S)-3-Hydroxyisobutyrate <=> (S)-Methylmalonate semialdehyde. (S)-3-Hydroxyisobutyrate + NAD+ <=> (S)-Methylmalonate semialdehyde + NADH + H+ (R05066, EC 1.1.1.31). Catalysed by 3-hydroxyisobutyrate dehydrogenase: Hgd (NCTC10568_01505).
(S)-Methylmalonate semialdehyde <=> Methylmalonate. (S)-Methylmalonate semialdehyde + NAD+ + H2O <=> Methylmalonate + NADH + H+ (R03869, EC 1.2.1.3). Catalysed by aldehyde dehydrogenase (NAD+): aldA_2.
4-Hydroxyphenylacetate <=> 3,4-Dihydroxyphenylacetate. 4-Hydroxyphenylacetate + Oxygen + NADH + H+ <=> 3,4-Dihydroxyphenylacetate + NAD+ + H2O (R02698, EC 1.14.14.9). Catalysed by flavin reductase (NADH): hpaC.
Itaconate <=> Itaconyl-CoA. ATP + Itaconate + CoA <=> ADP + Orthophosphate + Itaconyl-CoA (R02404, EC 6.2.1.5). Catalysed by succinyl-CoA synthetase alpha subunit: sucD; succinyl-CoA synthetase beta subunit: sucC.
Glycerone phosphate <=> Methylglyoxal. Glycerone phosphate <=> Methylglyoxal + Orthophosphate (R01016, EC 4.2.3.3). Catalysed by methylglyoxal synthase: mgsA (NCTC10568_01834).
D-Ribulose 5-phosphate <=> D-Ribitol 5-phosphate. D-Ribitol 5-phosphate + NADP+ <=> D-Ribulose 5-phosphate + NADPH + H+ (R01525, EC 1.1.1.405). Catalysed by ribitol-5-phosphate 2-dehydrogenase (NADP+) / D-ribitol-5-phosphate cytidylyltransferase: ispD_2.
GTP <=> GMP. GTP + H2O <=> GMP + Diphosphate (R00426, EC 3.6.1.9). Catalysed by nucleoside triphosphate diphosphatase: mazG.
GTP <=> Guanosine 3'-diphosphate 5'-triphosphate. ATP + GTP <=> AMP + Guanosine 3'-diphosphate 5'-triphosphate (R00429, EC 2.7.6.5). Catalysed by GTP pyrophosphokinase: relA (NCTC10568_01114); GTP diphosphokinase / guanosine-3',5'-bis(diphosphate) 3'-diphosphatase: spoT (NCTC10568_02204).
Guanosine 3'-diphosphate 5'-triphosphate <=> Guanosine 3',5'-bis(diphosphate). Guanosine 3'-diphosphate 5'-triphosphate + H2O <=> Guanosine 3',5'-bis(diphosphate) + Orthophosphate (R03409, EC 3.6.1.11, 3.6.1.40). Catalysed by exopolyphosphatase / guanosine-5'-triphosphate,3'-diphosphate pyrophosphatase: ppx_1 (NCTC10568_00729), ppx_2 (NCTC10568_01214).
Guanosine 3',5'-bis(diphosphate) <=> GDP. Guanosine 3',5'-bis(diphosphate) + H2O <=> GDP + Diphosphate (R00336, EC 3.1.7.2). Catalysed by GTP diphosphokinase / guanosine-3',5'-bis(diphosphate) 3'-diphosphatase: spoT.
GDP <=> GTP. GTP + Pyruvate <=> GDP + Phosphoenolpyruvate (R00430, EC 2.7.1.40). Catalysed by pyruvate kinase: pykA_1, pykA_2, pykA_3.
GTP <=> 3',5'-Cyclic GMP. GTP <=> 3',5'-Cyclic GMP + Diphosphate (R00434, EC 4.6.1.1). Catalysed by adenylate cyclase, class 1: cyaA (NCTC10568_00239).
Guanine <=> GMP. GMP + Diphosphate <=> Guanine + 5-Phospho-alpha-D-ribose 1-diphosphate (R01229, EC 2.4.2.22, 2.4.2.8). Catalysed by hypoxanthine phosphoribosyltransferase: hpt (NCTC10568_00758); xanthine phosphoribosyltransferase: gpt (NCTC10568_01282).
Xanthine <=> Xanthosine 5'-phosphate. Xanthosine 5'-phosphate + Diphosphate <=> Xanthine + 5-Phospho-alpha-D-ribose 1-diphosphate (R02142, EC 2.4.2.22, 2.4.2.8). Catalysed by hypoxanthine phosphoribosyltransferase: hpt; xanthine phosphoribosyltransferase: gpt.
Xanthosine 5'-phosphate <=> Xanthosine. Xanthosine 5'-phosphate + H2O <=> Xanthosine + Orthophosphate (R02719, EC 3.1.3.5). Catalysed by 5'/3'-nucleotidase: surE; 5'-nucleotidase / UDP-sugar diphosphatase: ushA.
Xanthosine <=> Xanthine. Xanthosine + Orthophosphate <=> Xanthine + alpha-D-Ribose 1-phosphate (R02297, EC 2.4.2.1). Catalysed by purine-nucleoside phosphorylase: deoD.
dGTP <=> dGMP. dGTP + H2O <=> dGMP + Diphosphate (R01855, EC 3.6.1.-). Catalysed by XTP/dITP diphosphohydrolase: NCTC10568_01046.
dGTP <=> Deoxyguanosine. dGTP + H2O <=> Deoxyguanosine + Triphosphate (R01856, EC 3.1.5.1). Catalysed by dGTPase: dgt (NCTC10568_01211).
Deoxyguanosine <=> dGMP. dGMP + H2O <=> Deoxyguanosine + Orthophosphate (R01968, EC 3.1.3.5). Catalysed by 5'/3'-nucleotidase: surE; 5'-nucleotidase / UDP-sugar diphosphatase: ushA.
Deoxyguanosine <=> Guanine. Deoxyguanosine + Orthophosphate <=> Guanine + 2-Deoxy-D-ribose 1-phosphate (R01969, EC 2.4.2.1). Catalysed by purine-nucleoside phosphorylase: deoD.
GTP <=> dGTP. GTP + Formate <=> dGTP + CO2 + H2O (R11633, EC 1.1.98.6). Catalysed by ribonucleoside-triphosphate reductase (formate): NCTC10568_00189.
Dihydrofolate <=> Folate. Dihydrofolate + NAD+ <=> Folate + NADH + H+ (R02235, EC 1.5.1.3). Catalysed by dihydrofolate reductase: folA.
Folate <=> Tetrahydrofolate. Tetrahydrofolate + 2 NAD+ <=> Folate + 2 NADH + 2 H+ (R00937, EC 1.5.1.3). Catalysed by dihydrofolate reductase: folA.
Folinic acid <=> 5,10-Methenyltetrahydrofolate. ATP + Folinic acid + H+ <=> ADP + Orthophosphate + 5,10-Methenyltetrahydrofolate (R02301, EC 6.3.3.2). Catalysed by 5-formyltetrahydrofolate cyclo-ligase: NCTC10568_00127.
Tetrahydrofolate <=> 10-Formyltetrahydrofolate. L-Methionyl-tRNA + 10-Formyltetrahydrofolate <=> Tetrahydrofolate + N-Formylmethionyl-tRNA (R03940, EC 2.1.2.9). Catalysed by methionyl-tRNA formyltransferase: fmt (NCTC10568_01945).
Folate <=> Tetrahydrofolate. Tetrahydrofolate + 2 NADP+ <=> Folate + 2 NADPH + 2 H+ (R00940, EC 1.5.1.3). Catalysed by dihydrofolate reductase: folA.
Dihydrofolate <=> Folate. Dihydrofolate + NADP+ <=> Folate + NADPH + H+ (R02236, EC 1.5.1.3). Catalysed by dihydrofolate reductase: folA.
L-Methionine <=> Methanethiol. O-Acetyl-L-homoserine + Methanethiol <=> L-Methionine + Acetate (R00651, EC 2.5.1.49). Catalysed by O-acetylhomoserine (thiol)-lyase: metC2 (NCTC10568_00733).
Thiosulfate <=> Sulfite. Thiosulfate + Cyanide ion <=> Sulfite + Thiocyanate (R01931, EC 2.8.1.1). Catalysed by thiosulfate sulfurtransferase: pspE_1 (NCTC10568_00089); thiosulfate sulfurtransferase: pspE_2 (NCTC10568_01598).
P1,P4-Bis(5'-adenosyl)tetraphosphate <=> ADP. P1,P4-Bis(5'-adenosyl)tetraphosphate + H2O <=> 2 ADP (R00125, EC 3.6.1.41). Catalysed by bis(5'-nucleosyl)-tetraphosphatase (symmetrical): apaH (NCTC10568_00671).
AMP <=> Adenine. AMP + H2O <=> Adenine + D-Ribose 5-phosphate (R00182, EC 3.2.2.4). Catalysed by pyrimidine/purine-5'-nucleotide nucleosidase: ygdH (NCTC10568_00170).
Adenosine <=> Adenine. Adenosine + Orthophosphate <=> Adenine + alpha-D-Ribose 1-phosphate (R01561, EC 2.4.2.1). Catalysed by purine-nucleoside phosphorylase: deoD; purine-nucleoside/S-methyl-5'-thioadenosine phosphorylase / adenosine deaminase: yfiH.
AMP <=> Adenine. AMP + Diphosphate <=> Adenine + 5-Phospho-alpha-D-ribose 1-diphosphate (R00190, EC 2.4.2.7). Catalysed by adenine phosphoribosyltransferase: apt (NCTC10568_01270).
ATP <=> AMP. ATP + H2O <=> AMP + Diphosphate (R00087, EC 3.6.1.9). Catalysed by nucleoside triphosphate diphosphatase: mazG.
ATP <=> 3',5'-Cyclic AMP. ATP <=> 3',5'-Cyclic AMP + Diphosphate (R00089, EC 4.6.1.1). Catalysed by adenylate cyclase, class 1: cyaA.
3',5'-Cyclic AMP <=> AMP. 3',5'-Cyclic AMP + H2O <=> AMP (R00191, EC 3.1.4.53). Catalysed by 3',5'-cyclic-AMP phosphodiesterase: icc (NCTC10568_02337).
dATP <=> dADP. dATP + Pyruvate <=> dADP + Phosphoenolpyruvate (R01138, EC 2.7.1.40). Catalysed by pyruvate kinase: pykA_1, pykA_2, pykA_3.
dADP <=> dAMP. ATP + dAMP <=> ADP + dADP (R01547, EC 2.7.4.3). Catalysed by adenylate kinase: adk.
dAMP <=> Deoxyadenosine. dAMP + H2O <=> Deoxyadenosine + Orthophosphate (R02088, EC 3.1.3.5). Catalysed by 5'/3'-nucleotidase: surE; 5'-nucleotidase / UDP-sugar diphosphatase: ushA.
Deoxyadenosine <=> Adenine. Deoxyadenosine + Orthophosphate <=> Adenine + 2-Deoxy-D-ribose 1-phosphate (R02557, EC 2.4.2.1). Catalysed by purine-nucleoside phosphorylase: deoD.
ATP <=> dATP. ATP + Formate <=> dATP + CO2 + H2O (R11634, EC 1.1.98.6). Catalysed by ribonucleoside-triphosphate reductase (formate): NCTC10568_00189.
Dimethyl sulfide <=> Dimethyl sulfoxide. Dimethyl sulfide + Menaquinone + H2O <=> Dimethyl sulfoxide + Menaquinol (R09501, EC 1.8.5.3). Catalysed by anaerobic dimethyl sulfoxide reductase subunit B: dmsB (NCTC10568_02040); anaerobic dimethyl sulfoxide reductase subunit C: dmsC (NCTC10568_02041).
1-(5'-Phosphoribosyl)-5-amino-4-imidazolecarboxamide <=> 5-Amino-4-imidazolecarboxyamide. 1-(5'-Phosphoribosyl)-5-amino-4-imidazolecarboxamide + Diphosphate <=> 5-Amino-4-imidazolecarboxyamide + 5-Phospho-alpha-D-ribose 1-diphosphate (R04378, EC 2.4.2.7). Catalysed by adenine phosphoribosyltransferase: apt.
